iCTH669 (maranasgroup/iCTH669): NAD Metabolism
Organism: an organism or community that the file does not name
4 reactions and 5 genes.
The model file names no subsystems; reactions are grouped by the subsystem or pathway that their identifiers have in BiGG, VMH, KEGG or MetaCyc, so a group may be only a fragment of its pathway.

1. Nicotinate-mononucleotide adenylyltransferase, EC 6.3.5.1
   ATP_c + Deamido NAD c + L Glutamine c + H2O_c -> AMP_c + L Glutamate c + H plus c + NAD_c + PPi_c  (cytosol)
   Genes: GenBank_NAD+_synthetase_Clo1313_1901

2. Purine nucleoside phosphorylase, EC 2.4.2.1
   Phosphate_c + N Ribosylnicotinamide c <-> H plus c + Nicotinamide_c + Ribose 1 phosphate c  (cytosol)
   Genes: GenBank_protein_of_unknown_function_DUF152_Clo1313_1306 or GenBank_purine_nucleoside_phosphorylase_I,_inosine_and_guanosine__specific_Clo1313_1056 or GenBank_purine_nucleoside_phosphorylase_Clo1313_2341

3. Nucleotide phosphatase, EC 2.4.2.1
   Nicotinate D ribonucleoside c + Phosphate_c <-> H plus c + Niacin_c + Ribose 1 phosphate c  (cytosol)
   Genes: GenBank_protein_of_unknown_function_DUF152_Clo1313_1306 or GenBank_purine_nucleoside_phosphorylase_I,_inosine_and_guanosine__specific_Clo1313_1056 or GenBank_purine_nucleoside_phosphorylase_Clo1313_2341

4. Nicotinate D-ribonucleotide synthase (ATP), EC 2.7.1.173
   ATP_c + Nicotinate D ribonucleoside c -> ADP_c + H plus c + Nicotinate ribonucleotide c  (cytosol)
   Genes: GenBank_serine/threonine_protein_kinase_with_PASTA_sensors_Clo1313_1663

Genes: GenBank_NAD+_synthetase_Clo1313_1901, GenBank_protein_of_unknown_function_DUF152_Clo1313_1306, GenBank_purine_nucleoside_phosphorylase_I,_inosine_and_guanosine__specific_Clo1313_1056, GenBank_purine_nucleoside_phosphorylase_Clo1313_2341, GenBank_serine/threonine_protein_kinase_with_PASTA_sensors_Clo1313_1663